One subsystem of AGORA2 Pseudomonas aeruginosa PAO579, a genome-scale metabolic model of Pseudomonas aeruginosa PAO579, version 2.01: 19 reactions and 8 genes.
Reactions are grouped by the subsystem they have in other AGORA2 strains.

- alpha-Amino acid + H2O + NAD+ ⇌ 2-Oxocarboxylate + NADH + Ammonium in the cytoplasm. alpha-amino acid:NAD+ oxidoreductase (deaminating), encoded by A161_RS45025 or WP_003091859.1.
- L-alanyl-L-aspartate + H2O ⇌ L-alanine + L-aspartate in the cytoplasm. Hydrolysis of L-alanyl-L-aspartate (EC 3.4.11.23), encoded by A161_RS46225 or A161_RS44540 or A161_RS41520 or WP_003114412.1 or A161_RS47110 or A161_RS43275.
- L-alanyl-L-glutamine + H2O ⇌ L-alanine + L-glutamine in the cytoplasm. Hydrolysis of L-alanyl-L-glutamine (EC 3.4.11.23), encoded by WP_003114412.1 or A161_RS41520 or A161_RS44540 or A161_RS46225 or A161_RS47110 or A161_RS43275.
- L-alanyl-L-glutamate + H2O ⇌ L-alanine + L-glutamate in the cytoplasm. Hydrolysis of L-alanyl-L-glutamate (EC 3.4.11.23), encoded by A161_RS44540 or A161_RS46225 or WP_003114412.1 or A161_RS41520 or A161_RS47110 or A161_RS43275.
- L-alanylglycine + H2O ⇌ L-alanine + Glycine in the cytoplasm. Hydrolysis of L-alanylglycine (EC 3.4.11.23), encoded by WP_003114412.1 or A161_RS41520 or A161_RS44540 or A161_RS46225 or A161_RS47110 or A161_RS43275.
- L-alanyl-L-histidine + H2O ⇌ L-alanine + L-histidine in the cytoplasm. Hydrolysis of L-alanyl-L-histidine (EC 3.4.11.23), encoded by A161_RS46225 or A161_RS44540 or A161_RS41520 or WP_003114412.1 or A161_RS47110 or A161_RS43275.
- L-alanyl-L-leucine + H2O ⇌ L-alanine + L-leucine in the cytoplasm. Hydrolysis of L-alanyl-L-leucine (EC 3.4.11.23), encoded by A161_RS41520 or WP_003114412.1 or A161_RS46225 or A161_RS44540 or A161_RS47110 or A161_RS43275.
- L-alanyl-L-threonine + H2O ⇌ L-alanine + L-threonine in the cytoplasm. Hydrolysis of L-alanyl-L-threonine (EC 3.4.11.23), encoded by WP_003114412.1 or A161_RS41520 or A161_RS44540 or A161_RS46225 or A161_RS47110 or A161_RS43275.
- H2O + L-methionyl-L-alanine ⇌ L-alanine + L-methionine in the cytoplasm. Hydrolysis of L-methionyl-L-alanine (EC 3.4.11.23), encoded by A161_RS46225 or A161_RS44540 or A161_RS41520 or WP_003114412.1 or A161_RS47110 or A161_RS43275.
- Glycyl-L-methionine + H2O ⇌ Glycine + L-methionine in the cytoplasm. Hydrolysis of Glycyl-L-methionine (EC 3.4.11.23), encoded by A161_RS44540 or A161_RS46225 or WP_003114412.1 or A161_RS41520 or A161_RS47110 or A161_RS43275.
- Glycyl-L-asparagine + H2O ⇌ L-asparagine + Glycine in the cytoplasm. Hydrolysis of Glycyl-L-asparagine (EC 3.4.11.23), encoded by WP_003114412.1 or A161_RS41520 or A161_RS44540 or A161_RS46225 or A161_RS47110 or A161_RS43275.
- Glycyl-L-aspartate + H2O ⇌ L-aspartate + Glycine in the cytoplasm. Hydrolysis of Glycyl-L-aspartate (EC 3.4.11.23), encoded by A161_RS46225 or A161_RS44540 or A161_RS41520 or WP_003114412.1 or A161_RS47110 or A161_RS43275.
- Glycyl-L-glutamine + H2O ⇌ L-glutamine + Glycine in the cytoplasm. Hydrolysis of Glycyl-L-glutamine (EC 3.4.11.23), encoded by A161_RS44540 or A161_RS46225 or WP_003114412.1 or A161_RS41520 or A161_RS47110 or A161_RS43275.
- Glycyl-L-glutamate + H2O ⇌ L-glutamate + Glycine in the cytoplasm. Hydrolysis of Glycyl-L-glutamate (EC 3.4.11.23), encoded by A161_RS46225 or A161_RS44540 or A161_RS41520 or WP_003114412.1 or A161_RS47110 or A161_RS43275.
- Glycylleucine + H2O ⇌ Glycine + L-leucine in the cytoplasm. Hydrolysis of Glycylleucine (EC 3.4.11.2), encoded by A161_RS44540 or A161_RS46225 or WP_003114412.1 or A161_RS41520 or A161_RS47110 or A161_RS43275.
- Glycylphenylalanine + H2O ⇌ Glycine + L-phenylalanine in the cytoplasm. Hydrolysis of Glycylphenylalanine (EC 3.4.11.2), encoded by A161_RS46225 or A161_RS44540 or A161_RS41520 or WP_003114412.1 or A161_RS47110 or A161_RS43275.
- Glycylproline + H2O ⇌ Glycine + L-proline in the cytoplasm. Hydrolysis of Prolylglycine (EC 3.4.13.18), encoded by WP_003114412.1 or A161_RS41520 or A161_RS44540 or A161_RS46225 or A161_RS47110 or A161_RS43275.
- Glycyl-L-tyrosine + H2O ⇌ Glycine + L-tyrosine in the cytoplasm. Hydrolysis of Glycyl-L-tyrosine (EC 3.4.11.23), encoded by WP_003114412.1 or A161_RS41520 or A161_RS44540 or A161_RS46225 or A161_RS47110 or A161_RS43275.
- Gly-Cys + H2O → L-cysteine + Glycine in the cytoplasm. Gly-Cys aminopeptidase, encoded by A161_RS46225 or A161_RS44540 or A161_RS41520 or WP_003114412.1 or A161_RS47110 or A161_RS43275.

Genes: A161_RS45025, WP_003091859.1, A161_RS46225, A161_RS44540, A161_RS41520, WP_003114412.1, A161_RS47110, A161_RS43275

Subsystem: Peptide metabolism